One subsystem of . (ModelSEED/MicrobiomeNotebooks), a genome-scale metabolic model of Slackia heliotrinireducens DSM 20476: 3 reactions and 2 genes.
The model file names no subsystems; reactions are grouped by the subsystem or pathway that their identifiers have in BiGG, VMH, KEGG or MetaCyc, so a group may be only a fragment of its pathway.

1. carbonate hydro-lyase (carbon-dioxide-forming), EC 4.2.1.1
   H+ + H2CO3 ⇌ H2O + CO2  (cytosol)
   Genes: LHPBBO_06970

2. ammonia:NAD+ oxidoreductase, EC 1.7.1.10, 1.7.99.1
   H2O + NAD + NH3 ⇌ NADH + 2 H+ + Hydroxylamine  (cytosol)
   Genes: LHPBBO_11985

3. carbamate hydro-lyase, EC 3.5.1.110, 4.2.1.104
   2 H+ + Carbamate → CO2 + NH3  (cytosol)

Genes: LHPBBO_06970, LHPBBO_11985

Subsystem: Nitrogen metabolism